Cardiolipin Biosynthesis CL(10:0/13:0/24:0/i-24:0) (SMP0599014)

Organism: Rattus norvegicus
Category: Metabolite Pathway / Metabolic
Propagated by homology from SMP0177166

Summary:
Cardiolipin (CL) is an important component of the inner mitochondrial membrane where it constitutes about 20% of the total lipid composition. It is essential for the optimal function of numerous enzymes that are involved in mitochondrial energy metabolism (Wikipedia). Cardiolipin biosynthesis occurs mainly in the mitochondria, but there also exists an alternative synthesis route for CDP-diacylglycerol that takes place in the endoplasmic reticulum. This second route may supplement this pathway. All membrane-localized enzymes are coloured dark green in the image. First, dihydroxyacetone phosphate (or glycerone phosphate) from glycolysis is used by the cytosolic enzyme glycerol-3-phosphate dehydrogenase [NAD(+)] to synthesize sn-glycerol 3-phosphate. Second, the mitochondrial outer membrane enzyme glycerol-3-phosphate acyltransferase esterifies an acyl-group to the sn-1 position of sn-glycerol 3-phosphate to form 1-acyl-sn-glycerol 3-phosphate (lysophosphatidic acid or LPA). Third, the enzyme 1-acyl-sn-glycerol-3-phosphate acyltransferase converts LPA into phosphatidic acid (PA or 1,2-diacyl-sn-glycerol 3-phosphate) by esterifying an acyl-group to the sn-2 position of the glycerol backbone. PA is then transferred to the inner mitochondrial membrane to continue cardiolipin synthesis. Fourth, magnesium-dependent phosphatidate cytidylyltransferase catalyzes the conversion of PA into CDP-diacylglycerol. Fifth, CDP-diacylglycerol--glycerol-3-phosphate 3-phosphatidyltransferase synthesizes phosphatidylglycerophosphate (PGP). Sixth, phosphatidylglycerophosphatase and protein-tyrosine phosphatase dephosphorylates PGP to form phosphatidylglycerol (PG). Last, cardiolipin synthase catalyzes the synthesis of cardiolipin by transferring a phosphatidyl group from a second CDP-diacylglycerol to PG. It requires a divalent metal cation cofactor.

References:
PMID 15057822, PMID 22673903, PMID 15489334, PMID 15632090